One subsystem of GCF_964252455.1 (pascalaldo/bigg_models_data), a genome-scale metabolic model of an organism or community that the file does not name: 9 reactions and 11 genes.
The model file names no subsystems; reactions are grouped by the subsystem or pathway that their identifiers have in BiGG, VMH, KEGG or MetaCyc, so a group may be only a fragment of its pathway.

1. 6PHBG_2
   Cellobiose 6 phosphate C12H21O14P + H2O -> D-Glucose 6-phosphate + D-Glucose + 2 H+  (cytosol)
   Genes: CLOINNGCF_964252455_02660 or CLOINNGCF_964252455_07300 or CLOINNGCF_964252455_13615 or CLOINNGCF_964252455_15375

2. Beta-fructofuranosidase
   H2O + Alpha,alpha'-Trehalose 6-phosphate <-> D-Fructose + D-Glucose 6-phosphate  (cytosol)
   Genes: CLOINNGCF_964252455_06530

3. Maltose 6  phosphate glucosidase, EC 3.2.1.122
   H2O + Maltose 6'-phosphate <-> D-Glucose 6-phosphate + D-Glucose  (cytosol)
   Genes: CLOINNGCF_964252455_06530 or CLOINNGCF_964252455_13615

4. Beta-glucosidase, EC 3.2.1.21, 3.2.1.74
   Cellobiose + H2O <-> 2 D-Glucose  (cytosol)
   Genes: CLOINNGCF_964252455_06165

5. Beta-glucoside kinase
   ATP + Cellobiose + H2O -> ADP + D-Glucose 6-phosphate + D-Glucose + H+  (cytosol)
   Genes: CLOINNGCF_964252455_12855

6. FFSD_2
   H2O + Sucrose 6-phosphate -> Beta-D-fructose + D-Glucose 6-phosphate  (cytosol)
   Genes: CLOINNGCF_964252455_17830

7. Alpha glucosidase, EC 3.2.1.20
   H2O + Maltose -> 2 D-Glucose  (cytosol)
   Genes: CLOINNGCF_964252455_11420

8. MNXR86162
   Maltose + Phosphate -> H2O + Maltose 6'-phosphate  (cytosol)
   Genes: CLOINNGCF_964252455_11415

9. PGMT_2
   Beta D Glucose 1 phosphate -> D-Glucose 6-phosphate  (cytosol)
   Genes: CLOINNGCF_964252455_19950

Subsystem: Starch and sucrose metabolism